AGORA2 Lachnoclostridium nov ERR1022387: Starch and sucrose metabolism
Organism: Lachnoclostridium nov ERR1022387
18 reactions and 11 genes.
Reactions are grouped by the subsystem they have in other AGORA2 strains.

1. 1,4-beta-D-Glucan glucohydrolase, EC 3.2.1.21
   cellobiose + H2O => 2 D-glucose  (cytoplasm)
   Genes: ERR1022387.contigs.RAST.CDS.2285

2. beta-glucosidase (methyl-alpha-D-glucoside), EC 3.2.1.21
   H2O + alpha-Methyl-D-glucoside <=> D-glucose + methanol  (cytoplasm)
   Genes: ERR1022387.contigs.RAST.CDS.2285

3. beta-glucosidase, EC 3.2.1.21
   H2O + beta-Methylglucoside <=> D-glucose + methanol  (cytoplasm)
   Genes: ERR1022387.contigs.RAST.CDS.2285

4. Maltodextrin glucosidase (dextrin), EC 3.2.1.20
   Dextrin + 5 H2O => 6 D-glucose  (cytoplasm)
   Genes: ERR1022387.contigs.RAST.CDS.1483

5. beta-fructofuranosidase, EC 3.2.1.26
   H2O + Sucrose 6-phosphate => D-Fructose + D-Glucose 6-phosphate  (cytoplasm)
   Genes: ERR1022387.contigs.RAST.CDS.1369 or ERR1022387.contigs.RAST.CDS.1378 or ERR1022387.contigs.RAST.CDS.397

6. glycogen synthase (ADPGlc), EC 2.4.1.21
   ADP alpha-D-glucoside(2-) => ADP + Glycogen + H+  (cytoplasm)
   Genes: ERR1022387.contigs.RAST.CDS.725

7. glycogen phosphorylase
   Glycogen + phosphate => D-Glucose 1-phosphate  (cytoplasm)
   Genes: ERR1022387.contigs.RAST.CDS.2403 or ERR1022387.contigs.RAST.CDS.612

8. Isomaltose 6-alpha-D-glucanohydrolase, EC 3.2.1.10
   H2O + Isomaltose, Brachiose => 2 D-glucose  (cytoplasm)
   Genes: ERR1022387.contigs.RAST.CDS.1483

9. Amylomaltase (maltotriose), EC 2.4.1.25
   Maltose + maltotriose => D-glucose + Maltotetraose  (cytoplasm)
   Genes: ERR1022387.contigs.RAST.CDS.857 or ERR1022387.contigs.RAST.CDS.611

10. Amylomaltase (maltotetraose), EC 2.4.1.25
   Maltose + Maltotetraose => D-glucose + maltopentaose  (cytoplasm)
   Genes: ERR1022387.contigs.RAST.CDS.611 or ERR1022387.contigs.RAST.CDS.857

11. Amylomaltase (maltopentaose), EC 2.4.1.25
   Maltose + maltopentaose => D-glucose + Maltohexaose  (cytoplasm)
   Genes: ERR1022387.contigs.RAST.CDS.611 or ERR1022387.contigs.RAST.CDS.857

12. Amylomaltase (maltohexaose), EC 2.4.1.25
   Maltose + Maltohexaose => D-glucose + maltoheptaose  (cytoplasm)
   Genes: ERR1022387.contigs.RAST.CDS.611 or ERR1022387.contigs.RAST.CDS.857

13. Maltodextrin glucosidase (maltoheptaose), EC 3.2.1.1
   H2O + maltoheptaose => D-glucose + Maltohexaose  (cytoplasm)
   Genes: ERR1022387.contigs.RAST.CDS.1483

14. Maltodextrin glucosidase (maltohexaose), EC 3.2.1.1
   H2O + Maltohexaose => D-glucose + maltopentaose  (cytoplasm)
   Genes: ERR1022387.contigs.RAST.CDS.1483

15. Maltodextrin glucosidase (maltopentaose), EC 3.2.1.1
   H2O + maltopentaose => D-glucose + Maltotetraose  (cytoplasm)
   Genes: ERR1022387.contigs.RAST.CDS.1483

16. Maltodextrin glucosidase (maltotetraose), EC 3.2.1.1
   H2O + Maltotetraose => D-glucose + maltotriose  (cytoplasm)
   Genes: ERR1022387.contigs.RAST.CDS.1483

17. Maltodextrin Glucosidase (Maltotriose), EC 3.2.1.20
   H2O + maltotriose => D-glucose + Maltose  (cytoplasm)
   Genes: ERR1022387.contigs.RAST.CDS.1483

18. Alpha-Glucosidase, EC 3.2.1.20
   H2O + Maltose => 2 D-glucose  (cytoplasm)
   Genes: ERR1022387.contigs.RAST.CDS.1483 or ERR1022387.contigs.RAST.CDS.1599